Generic genome-scale metabolic model of Homo sapiens (QuantitativeBiology/ai-hackathon-humangem): Carnitine shuttle (mitochondrial)
Organism: Homo sapiens
112 reactions and 7 genes.

1. carnitine O-acetyltransferase (O-butanoylcarnitine) (MAR00161), EC 2.3.1.7
   CoA + O-butanoylcarnitine <=> butyryl-CoA + L-carnitine  (mitochondria)
   Genes: CRAT or CPT2
   Evidence: PMID 12133002, 4475632, 5810070

2. solute carrier (L-carnitine) (MAR00160)
   L-carnitine [cytosol] + O-butanoylcarnitine [mitochondria] <=> L-carnitine [mitochondria] + O-butanoylcarnitine [cytosol]
   Genes: SLC25A20
   Evidence: PMID 14598172, 18406340, 6361812, 8132483, 1735445, 1988962, 2351134, 2355017, 7892212

3. solute carrier (L-carnitine) (MAR00162)
   L-carnitine [mitochondria] + L-octanoylcarnitine [cytosol] <=> L-carnitine [cytosol] + L-octanoylcarnitine [mitochondria]
   Genes: SLC25A20
   Evidence: PMID 14598172, 18406340, 6361812, 8132483, 1735445, 1988962, 2351134, 2355017, 7892212

4. solute carrier (L-carnitine) (MAR02596)
   L-carnitine [cytosol] + O-propanoylcarnitine [mitochondria] <=> L-carnitine [mitochondria] + O-propanoylcarnitine [cytosol]
   Genes: SLC25A20
   Evidence: PMID 14598172, 18406340, 6361812, 8132483, 1735445, 1988962, 2351134, 2355017, 7892212

5. Octanoyl-CoA:L-carnitine O-octanoyltransferase (MAR00163), EC 2.3.1.137
   CoA + L-octanoylcarnitine <=> L-carnitine + octanoyl-CoA  (mitochondria)
   Genes: CROT
   Evidence: PMID 1735445, 1988962, 2355017, 6361812, 7892212

6. solute carrier (L-carnitine) (MAR02592)
   L-carnitine [mitochondria] + O-acetylcarnitine [cytosol] => L-carnitine [cytosol] + O-acetylcarnitine [mitochondria]
   Genes: SLC25A20
   Evidence: PMID 14598172, 18406340, 6361812, 8132483, 1735445, 1988962, 2351134, 2355017, 7892212

7. solute carrier (dodecanoylcarnitine) (MAR02603)
   dodecanoylcarnitine [mitochondria] + L-carnitine [cytosol] <=> dodecanoylcarnitine [cytosol] + L-carnitine [mitochondria]
   Genes: SLC25A20 or SLC22A4

8. Acetyl-CoA:carnitine O-acetyltransferase (MAR02593), EC 2.3.1.7
   CoA + O-acetylcarnitine <=> acetyl-CoA + L-carnitine  (mitochondria)
   Genes: CRAT or CPT2
   Evidence: PMID 14598172, 2351134, 6361812, 8132483

9. carnitine O-acetyltransferase (O-propanoylcarnitine) (MAR02598), EC 2.3.1.7
   CoA + O-propanoylcarnitine <=> L-carnitine + propanoyl-CoA  (mitochondria)
   Genes: CRAT or CPT2
   Evidence: PMID 12133002, 4475632, 5810070

10. solute carrier (L-carnitine) (MAR02600)
   L-carnitine [mitochondria] + malonyl-carnitine [cytosol] => L-carnitine [cytosol] + malonyl-carnitine [mitochondria]
   Genes: SLC22A1 or SLC25A20 or SLC22A4
   Evidence: PMID 14598172, 18406340, 6361812, 8132483, 1735445, 1988962, 2351134, 2355017, 7892212

11. solute carrier (L-carnitine) (MAR02606)
   L-carnitine [cytosol] + tridecanoylcarnitine [mitochondria] <=> L-carnitine [mitochondria] + tridecanoylcarnitine [cytosol]
   Genes: SLC25A20 or SLC22A4

12. palmitoyl-CoA:L-carnitine O-palmitoyltransferase (MAR02601), EC 2.3.1.7
   CoA + malonyl-carnitine <=> L-carnitine + malonyl-CoA  (mitochondria)
   Genes: CRAT or CPT2
   Evidence: PMID 1735445, 1988962, 2355017, 6361812, 7892212

13. carnitine O-acetyltransferase (dodecanoylcarnitine) (MAR02604), EC 2.3.1.7
   CoA + dodecanoylcarnitine <=> lauroyl-CoA + L-carnitine  (mitochondria)
   Genes: CRAT or CPT2

14. carnitine O-acetyltransferase (tridecanoylcarnitine) (MAR02607), EC 2.3.1.7
   CoA + tridecanoylcarnitine <=> L-carnitine + tridecanoyl-CoA  (mitochondria)
   Genes: CRAT or CPT2

15. solute carrier (L-carnitine) (MAR02609)
   L-carnitine [cytosol] + tetradecanoylcarnitine [mitochondria] <=> L-carnitine [mitochondria] + tetradecanoylcarnitine [cytosol]
   Genes: SLC22A1 or SLC25A20 or SLC22A4

16. carnitine O-acetyltransferase (tetradecanoylcarnitine) (MAR02610), EC 2.3.1.7
   CoA + tetradecanoylcarnitine <=> L-carnitine + myristoyl-CoA  (mitochondria)
   Genes: CRAT or CPT2

17. solute carrier (L-carnitine) (MAR02612)
   L-carnitine [cytosol] + tetradecenoylcarnitine(5) [mitochondria] <=> L-carnitine [mitochondria] + tetradecenoylcarnitine(5) [cytosol]
   Genes: SLC22A1 or SLC25A20 or SLC22A4

18. carnitine O-acetyltransferase ((9E)-tetradecenoyl-CoA) (MAR02613), EC 2.3.1.7
   (9E)-tetradecenoyl-CoA + L-carnitine <=> CoA + tetradecenoylcarnitine(5)  (mitochondria)
   Genes: CRAT or CPT2

19. solute carrier (L-carnitine) (MAR02616)
   L-carnitine [cytosol] + tetradecenoylcarnitine(7) [mitochondria] <=> L-carnitine [mitochondria] + tetradecenoylcarnitine(7) [cytosol]
   Genes: SLC22A1 or SLC25A20 or SLC22A4

20. carnitine O-acetyltransferase ((7Z)-tetradecenoyl-CoA) (MAR02618), EC 2.3.1.7
   (7Z)-tetradecenoyl-CoA + L-carnitine <=> CoA + tetradecenoylcarnitine(7)  (mitochondria)
   Genes: CRAT or CPT2

21. solute carrier (L-carnitine) (MAR02621)
   L-carnitine [cytosol] + tetradecenoylcarnitine(9) [mitochondria] <=> L-carnitine [mitochondria] + tetradecenoylcarnitine(9) [cytosol]
   Genes: SLC22A1 or SLC25A20 or SLC22A4

22. carnitine O-acetyltransferase (5-tetradecenoyl-CoA) (MAR02622), EC 2.3.1.7
   5-tetradecenoyl-CoA + L-carnitine <=> CoA + tetradecenoylcarnitine(9)  (mitochondria)
   Genes: CRAT or CPT2

23. solute carrier (L-carnitine) (MAR02624)
   L-carnitine [cytosol] + pentadecanoylcarnitine [mitochondria] <=> L-carnitine [mitochondria] + pentadecanoylcarnitine [cytosol]
   Genes: SLC22A1 or SLC25A20 or SLC22A4

24. carnitine O-acetyltransferase (pentadecanoylcarnitine) (MAR02625), EC 2.3.1.7
   CoA + pentadecanoylcarnitine <=> L-carnitine + pentadecanoyl-CoA  (mitochondria)
   Genes: CRAT or CPT2

25. solute carrier (L-carnitine) (MAR02629)
   L-carnitine [cytosol] + L-palmitoylcarnitine [mitochondria] <=> L-carnitine [mitochondria] + L-palmitoylcarnitine [cytosol]
   Genes: SLC22A1 or SLC25A20 or SLC22A4
   Evidence: PMID 14598172, 18406340, 6361812, 8132483, 1735445, 1988962, 2351134, 2355017, 7892212, 9399886, 10215651, 15107849, 16729965

26. palmitoyl-CoA:L-carnitine O-palmitoyltransferase (MAR02630), EC 2.3.1.7
   CoA + L-palmitoylcarnitine <=> L-carnitine + palmitoyl-CoA  (mitochondria)
   Genes: CRAT or CPT2
   Evidence: PMID 1735445, 1988962, 2355017, 6361812, 7892212, 7711730

27. solute carrier (hexadecenoylcarnitine(9)) (MAR02634)
   hexadecenoylcarnitine(9) [mitochondria] + L-carnitine [cytosol] <=> hexadecenoylcarnitine(9) [cytosol] + L-carnitine [mitochondria]
   Genes: SLC22A1 or SLC25A20 or SLC22A4

28. carnitine O-acetyltransferase (7-hexadecenoyl-CoA) (MAR02635), EC 2.3.1.7
   7-hexadecenoyl-CoA + L-carnitine <=> CoA + hexadecenoylcarnitine(9)  (mitochondria)
   Genes: CRAT or CPT2

29. solute carrier (L-carnitine) (MAR02638)
   L-carnitine [cytosol] + palmitoleoyl-carnitine [mitochondria] <=> L-carnitine [mitochondria] + palmitoleoyl-carnitine [cytosol]
   Genes: SLC22A1 or SLC25A20 or SLC22A4
   Evidence: PMID 14598172, 18406340, 6361812, 8132483, 1735445, 1988962, 2351134, 2355017, 7892212

30. palmitoyl-CoA:L-carnitine O-palmitoyltransferase (MAR02640), EC 2.3.1.7
   CoA + palmitoleoyl-carnitine <=> L-carnitine + palmitoleoyl-CoA  (mitochondria)
   Genes: CRAT or CPT2
   Evidence: PMID 1735445, 1988962, 2355017, 6361812, 7892212

31. solute carrier (heptadecanoylcarnitine) (MAR02644)
   heptadecanoylcarnitine [mitochondria] + L-carnitine [cytosol] <=> heptadecanoylcarnitine [cytosol] + L-carnitine [mitochondria]
   Genes: SLC25A20 or SLC22A4

32. carnitine O-acetyltransferase (heptadecanoylcarnitine) (MAR02646), EC 2.3.1.7
   CoA + heptadecanoylcarnitine <=> heptadecanoyl-CoA + L-carnitine  (mitochondria)
   Genes: CRAT or CPT2

33. solute carrier (heptadecenoylcarnitine(7)) (MAR02649)
   heptadecenoylcarnitine(7) [mitochondria] + L-carnitine [cytosol] <=> heptadecenoylcarnitine(7) [cytosol] + L-carnitine [mitochondria]
   Genes: SLC22A1 or SLC25A20 or SLC22A4

34. carnitine O-acetyltransferase ((10Z)-heptadecenoyl-CoA) (MAR02650), EC 2.3.1.7
   (10Z)-heptadecenoyl-CoA + L-carnitine <=> CoA + heptadecenoylcarnitine(7)  (mitochondria)
   Genes: CRAT or CPT2

35. solute carrier (heptadecenoylcarnitine(8)) (MAR02652)
   heptadecenoylcarnitine(8) [mitochondria] + L-carnitine [cytosol] <=> heptadecenoylcarnitine(8) [cytosol] + L-carnitine [mitochondria]
   Genes: SLC22A1 or SLC25A20 or SLC22A4

36. carnitine O-acetyltransferase (9-heptadecenoyl-CoA) (MAR02653), EC 2.3.1.7
   9-heptadecenoyl-CoA + L-carnitine <=> CoA + heptadecenoylcarnitine(8)  (mitochondria)
   Genes: CRAT or CPT2

37. solute carrier (L-carnitine) (MAR02655)
   L-carnitine [cytosol] + stearoylcarnitine [mitochondria] <=> L-carnitine [mitochondria] + stearoylcarnitine [cytosol]
   Genes: SLC25A20 or SLC22A4
   Evidence: PMID 10215651, 15107849, 16729965

38. carnitine O-acetyltransferase (stearoylcarnitine) (MAR02656), EC 2.3.1.7
   CoA + stearoylcarnitine <=> L-carnitine + stearoyl-CoA  (mitochondria)
   Genes: CRAT or CPT2

39. solute carrier (L-carnitine) (MAR02658)
   L-carnitine [cytosol] + octadecenoylcarnitine(5) [mitochondria] <=> L-carnitine [mitochondria] + octadecenoylcarnitine(5) [cytosol]
   Genes: SLC22A1 or SLC25A20 or SLC22A4

40. carnitine O-acetyltransferase ((13Z)-octadecenoyl-CoA) (MAR02659), EC 2.3.1.7
   (13Z)-octadecenoyl-CoA + L-carnitine <=> CoA + octadecenoylcarnitine(5)  (mitochondria)
   Genes: CRAT or CPT2

41. solute carrier (L-carnitine) (MAR02661)
   L-carnitine [cytosol] + (11Z)-octadecenoylcarnitine [mitochondria] <=> L-carnitine [mitochondria] + (11Z)-octadecenoylcarnitine [cytosol]
   Genes: SLC22A1 or SLC25A20 or SLC22A4

42. carnitine O-acetyltransferase (octadecenoylcarnitine(7)) (MAR02662), EC 2.3.1.7
   CoA + (11Z)-octadecenoylcarnitine <=> cis-vaccenoyl-CoA + L-carnitine  (mitochondria)
   Genes: CRAT or CPT2

43. solute carrier (L-carnitine) (MAR02664)
   L-carnitine [cytosol] + L-oleoylcarnitine [mitochondria] <=> L-carnitine [mitochondria] + L-oleoylcarnitine [cytosol]
   Genes: SLC22A1 or SLC25A20 or SLC22A4
   Evidence: PMID 14598172, 18406340, 6361812, 8132483, 1735445, 1988962, 2351134, 2355017, 7892212

44. carnitine O-acetyltransferase (L-oleoylcarnitine) (MAR02665), EC 2.3.1.7
   CoA + L-oleoylcarnitine <=> L-carnitine + oleoyl-CoA  (mitochondria)
   Genes: CRAT or CPT2
   Evidence: PMID 1735445, 1988962, 2355017, 6361812, 7892212

45. solute carrier ((9E)-octadecenoylcarnitine) (MAR02667)
   (9E)-octadecenoylcarnitine [cytosol] + L-carnitine [mitochondria] <=> (9E)-octadecenoylcarnitine [mitochondria] + L-carnitine [cytosol]
   Genes: SLC22A1 or SLC25A20 or SLC22A4

46. carnitine O-acetyltransferase ((9E)-octadecenoyl-CoA) (MAR02668), EC 2.3.1.7
   (9E)-octadecenoyl-CoA + L-carnitine <=> (9E)-octadecenoylcarnitine + CoA  (mitochondria)
   Genes: CRAT or CPT2

47. solute carrier (L-carnitine) (MAR02670)
   L-carnitine [cytosol] + (7Z)-octadecenoylcarnitine [mitochondria] <=> L-carnitine [mitochondria] + (7Z)-octadecenoylcarnitine [cytosol]
   Genes: SLC22A1 or SLC25A20 or SLC22A4

48. carnitine O-acetyltransferase ((7Z)-octadecenoyl-CoA) (MAR02671), EC 2.3.1.7
   (7Z)-octadecenoyl-CoA + L-carnitine <=> CoA + (7Z)-octadecenoylcarnitine  (mitochondria)
   Genes: CRAT or CPT2

49. solute carrier ((6Z,9Z)-octadecadienoylcarnitine) (MAR02673)
   (6Z,9Z)-octadecadienoylcarnitine [cytosol] + L-carnitine [mitochondria] <=> (6Z,9Z)-octadecadienoylcarnitine [mitochondria] + L-carnitine [cytosol]
   Genes: SLC22A1 or SLC25A20 or SLC22A4

50. carnitine O-acetyltransferase ((6Z,9Z)-octadecadienoyl-CoA) (MAR02674), EC 2.3.1.7
   (6Z,9Z)-octadecadienoyl-CoA + L-carnitine <=> (6Z,9Z)-octadecadienoylcarnitine + CoA  (mitochondria)
   Genes: CRAT or CPT2

51. solute carrier (L-carnitine) (MAR02676)
   L-carnitine [cytosol] + nonadecanoylcarnitine [mitochondria] <=> L-carnitine [mitochondria] + nonadecanoylcarnitine [cytosol]
   Genes: SLC25A20 or SLC22A4

52. carnitine O-acetyltransferase (nonadecanoylcarnitine) (MAR02677), EC 2.3.1.7
   CoA + nonadecanoylcarnitine <=> L-carnitine + nonadecanoyl-CoA  (mitochondria)
   Genes: CRAT or CPT2

53. solute carrier (eicosanoylcarnitine) (MAR02679)
   eicosanoylcarnitine [mitochondria] + L-carnitine [cytosol] <=> eicosanoylcarnitine [cytosol] + L-carnitine [mitochondria]
   Genes: SLC22A1 or SLC25A20 or SLC22A4

54. carnitine O-acetyltransferase (eicosanoylcarnitine) (MAR02680), EC 2.3.1.7
   CoA + eicosanoylcarnitine <=> eicosanoyl-CoA + L-carnitine  (mitochondria)
   Genes: CRAT or CPT2

55. solute carrier (eicosenoylcarnitine(7)) (MAR02682)
   eicosenoylcarnitine(7) [mitochondria] + L-carnitine [cytosol] <=> eicosenoylcarnitine(7) [cytosol] + L-carnitine [mitochondria]
   Genes: SLC22A1 or SLC25A20 or SLC22A4

56. carnitine O-acetyltransferase ((13Z)-eicosenoyl-CoA) (MAR02683), EC 2.3.1.7
   (13Z)-eicosenoyl-CoA + L-carnitine <=> CoA + eicosenoylcarnitine(7)  (mitochondria)
   Genes: CRAT or CPT2

57. solute carrier (eicosenoylcarnitine(9)) (MAR02685)
   eicosenoylcarnitine(9) [mitochondria] + L-carnitine [cytosol] <=> eicosenoylcarnitine(9) [cytosol] + L-carnitine [mitochondria]
   Genes: SLC22A1 or SLC25A20 or SLC22A4

58. carnitine O-acetyltransferase ((11Z)-eicosenoyl-CoA) (MAR02686), EC 2.3.1.7
   (11Z)-eicosenoyl-CoA + L-carnitine <=> CoA + eicosenoylcarnitine(9)  (mitochondria)
   Genes: CRAT or CPT2

59. solute carrier (eicosenoylcarnitine(11)) (MAR02688)
   eicosenoylcarnitine(11) [mitochondria] + L-carnitine [cytosol] <=> eicosenoylcarnitine(11) [cytosol] + L-carnitine [mitochondria]
   Genes: SLC22A1 or SLC25A20 or SLC22A4

60. carnitine O-acetyltransferase (9-eicosenoyl-CoA) (MAR02689), EC 2.3.1.7
   9-eicosenoyl-CoA + L-carnitine <=> CoA + eicosenoylcarnitine(11)  (mitochondria)
   Genes: CRAT or CPT2

61. solute carrier ((8Z,11Z)-eicosadienoylcarnitine) (MAR02691)
   (8Z,11Z)-eicosadienoylcarnitine [cytosol] + L-carnitine [mitochondria] <=> (8Z,11Z)-eicosadienoylcarnitine [mitochondria] + L-carnitine [cytosol]
   Genes: SLC22A1 or SLC25A20 or SLC22A4

62. carnitine O-acetyltransferase ((8Z,11Z)-eicosadienoyl-CoA) (MAR02692), EC 2.3.1.7
   (8Z,11Z)-eicosadienoyl-CoA + L-carnitine <=> (8Z,11Z)-eicosadienoylcarnitine + CoA  (mitochondria)
   Genes: CRAT or CPT2

63. solute carrier ((5Z,8Z,11Z)-eicosatrienoylcarnitine) (MAR02695)
   (5Z,8Z,11Z)-eicosatrienoylcarnitine [cytosol] + L-carnitine [mitochondria] <=> (5Z,8Z,11Z)-eicosatrienoylcarnitine [mitochondria] + L-carnitine [cytosol]
   Genes: SLC22A1 or SLC25A20 or SLC22A4

64. carnitine O-acetyltransferase ((5Z,8Z,11Z)-eicosatrienoyl-CoA) (MAR02697), EC 2.3.1.7
   (5Z,8Z,11Z)-eicosatrienoyl-CoA + L-carnitine <=> (5Z,8Z,11Z)-eicosatrienoylcarnitine + CoA  (mitochondria)
   Genes: CRAT or CPT2

65. solute carrier (heneicosanoylcarnitine) (MAR02700)
   heneicosanoylcarnitine [mitochondria] + L-carnitine [cytosol] <=> heneicosanoylcarnitine [cytosol] + L-carnitine [mitochondria]
   Genes: SLC22A1 or SLC25A20 or SLC22A4

66. carnitine O-acetyltransferase (heneicosanoylcarnitine) (MAR02701), EC 2.3.1.7
   CoA + heneicosanoylcarnitine <=> heneicosanoyl-CoA + L-carnitine  (mitochondria)
   Genes: CRAT or CPT2

67. solute carrier (docosanoylcarnitine) (MAR02703)
   docosanoylcarnitine [mitochondria] + L-carnitine [cytosol] <=> docosanoylcarnitine [cytosol] + L-carnitine [mitochondria]
   Genes: SLC22A1 or SLC25A20 or SLC22A4

68. carnitine O-acetyltransferase (docosanoylcarnitine) (MAR02704), EC 2.3.1.7
   CoA + docosanoylcarnitine <=> docosanoyl-CoA + L-carnitine  (mitochondria)
   Genes: CRAT or CPT2

69. solute carrier (docosenoylcarnitine) (MAR02706)
   docosenoylcarnitine [mitochondria] + L-carnitine [cytosol] <=> docosenoylcarnitine [cytosol] + L-carnitine [mitochondria]
   Genes: SLC22A1 or SLC25A20 or SLC22A4

70. carnitine O-acetyltransferase ((13Z)-docosenoyl-CoA) (MAR02707), EC 2.3.1.7
   (13Z)-docosenoyl-CoA + L-carnitine <=> CoA + docosenoylcarnitine  (mitochondria)
   Genes: CRAT or CPT2

71. solute carrier (docosenoylcarnitine(11)) (MAR02709)
   docosenoylcarnitine(11) [mitochondria] + L-carnitine [cytosol] <=> docosenoylcarnitine(11) [cytosol] + L-carnitine [mitochondria]
   Genes: SLC22A1 or SLC25A20 or SLC22A4

72. carnitine O-acetyltransferase ((11Z)-docosenoyl-CoA) (MAR02710), EC 2.3.1.7
   (11Z)-docosenoyl-CoA + L-carnitine <=> CoA + docosenoylcarnitine(11)  (mitochondria)
   Genes: CRAT or CPT2

73. solute carrier (L-carnitine) (MAR02712)
   L-carnitine [cytosol] + octadecatrienoylcarnitine [mitochondria] <=> L-carnitine [mitochondria] + octadecatrienoylcarnitine [cytosol]
   Genes: SLC22A1 or SLC25A20 or SLC22A4

74. carnitine O-acetyltransferase (octadecatrienoylcarnitine) (MAR02713), EC 2.3.1.7
   CoA + octadecatrienoylcarnitine <=> L-carnitine + linolenoyl-CoA  (mitochondria)
   Genes: CRAT or CPT2

75. solute carrier ((6Z,9Z,12Z,15Z)-octadecatetraenoylcarnitine) (MAR02715)
   (6Z,9Z,12Z,15Z)-octadecatetraenoylcarnitine [cytosol] + L-carnitine [mitochondria] <=> (6Z,9Z,12Z,15Z)-octadecatetraenoylcarnitine [mitochondria] + L-carnitine [cytosol]
   Genes: SLC22A9 or SLC22A1 or SLC25A20 or SLC22A4

76. carnitine O-acetyltransferase ((6Z,9Z,12Z,15Z)-octadecatetraenoyl-CoA) (MAR02716), EC 2.3.1.7
   (6Z,9Z,12Z,15Z)-octadecatetraenoyl-CoA + L-carnitine <=> (6Z,9Z,12Z,15Z)-octadecatetraenoylcarnitine + CoA  (mitochondria)
   Genes: CRAT or CPT2

77. solute carrier ((8Z,11Z,14Z,17Z)-eicosatetraenoylcarnitine) (MAR02718)
   (8Z,11Z,14Z,17Z)-eicosatetraenoylcarnitine [cytosol] + L-carnitine [mitochondria] <=> (8Z,11Z,14Z,17Z)-eicosatetraenoylcarnitine [mitochondria] + L-carnitine [cytosol]
   Genes: SLC22A1 or SLC25A20 or SLC22A4

78. carnitine O-acetyltransferase ((8Z,11Z,14Z,17Z)-eicosatetraenoyl-CoA) (MAR02719), EC 2.3.1.7
   (8Z,11Z,14Z,17Z)-eicosatetraenoyl-CoA + L-carnitine <=> (8Z,11Z,14Z,17Z)-eicosatetraenoylcarnitine + CoA  (mitochondria)
   Genes: CRAT or CPT2

79. solute carrier ((5Z,8Z,11Z,14Z,17Z)-eicosapentaenoylcarnitine) (MAR02722)
   (5Z,8Z,11Z,14Z,17Z)-eicosapentaenoylcarnitine [cytosol] + L-carnitine [mitochondria] <=> (5Z,8Z,11Z,14Z,17Z)-eicosapentaenoylcarnitine [mitochondria] + L-carnitine [cytosol]
   Genes: SLC22A1 or SLC25A20 or SLC22A4

80. carnitine O-acetyltransferase ((5Z,8Z,11Z,14Z,17Z)-eicosapentaenoyl-CoA) (MAR02724), EC 2.3.1.7
   (5Z,8Z,11Z,14Z,17Z)-eicosapentaenoyl-CoA + L-carnitine <=> (5Z,8Z,11Z,14Z,17Z)-eicosapentaenoylcarnitine + CoA  (mitochondria)
   Genes: CRAT or CPT2

81. solute carrier ((7Z,10Z,13Z,16Z,19Z)-docosapentaenoylcarnitine) (MAR02727)
   (7Z,10Z,13Z,16Z,19Z)-docosapentaenoylcarnitine [cytosol] + L-carnitine [mitochondria] <=> (7Z,10Z,13Z,16Z,19Z)-docosapentaenoylcarnitine [mitochondria] + L-carnitine [cytosol]
   Genes: SLC22A1 or SLC25A20 or SLC22A4

82. carnitine O-acetyltransferase ((7Z,10Z,13Z,16Z,19Z)-docosapentaenoyl-CoA) (MAR02729), EC 2.3.1.7
   (7Z,10Z,13Z,16Z,19Z)-docosapentaenoyl-CoA + L-carnitine <=> (7Z,10Z,13Z,16Z,19Z)-docosapentaenoylcarnitine + CoA  (mitochondria)
   Genes: CRAT or CPT2

83. solute carrier (docosahexaenoylcarnitine) (MAR02731)
   docosahexaenoylcarnitine [mitochondria] + L-carnitine [cytosol] <=> docosahexaenoylcarnitine [cytosol] + L-carnitine [mitochondria]
   Genes: SLC22A1 or SLC25A20 or SLC22A4

84. carnitine O-acetyltransferase ((4Z,7Z,10Z,13Z,16Z,19Z)-docosahexaenoyl-CoA) (MAR02732), EC 2.3.1.7
   (4Z,7Z,10Z,13Z,16Z,19Z)-docosahexaenoyl-CoA + L-carnitine <=> CoA + docosahexaenoylcarnitine  (mitochondria)
   Genes: CRAT or CPT2

85. solute carrier ((11Z,14Z,17Z)-eicosatrienoylcarnitine) (MAR02734)
   (11Z,14Z,17Z)-eicosatrienoylcarnitine [cytosol] + L-carnitine [mitochondria] <=> (11Z,14Z,17Z)-eicosatrienoylcarnitine [mitochondria] + L-carnitine [cytosol]
   Genes: SLC25A20 or SLC22A4
   Evidence: PMID 10215651, 15107849, 16729965

86. carnitine O-acetyltransferase ((11Z,14Z,17Z)-eicosatrienoyl-CoA) (MAR02735), EC 2.3.1.7
   (11Z,14Z,17Z)-eicosatrienoyl-CoA + L-carnitine <=> (11Z,14Z,17Z)-eicosatrienoylcarnitine + CoA  (mitochondria)
   Genes: CRAT or CPT2

87. solute carrier (13,16,19-docosatrienoylcarnitine) (MAR02737)
   13,16,19-docosatrienoylcarnitine [cytosol] + L-carnitine [mitochondria] <=> 13,16,19-docosatrienoylcarnitine [mitochondria] + L-carnitine [cytosol]
   Genes: SLC22A1 or SLC25A20 or SLC22A4

88. carnitine O-acetyltransferase (13,16,19-docosatrienoyl-CoA) (MAR02738), EC 2.3.1.7
   13,16,19-docosatrienoyl-CoA + L-carnitine <=> 13,16,19-docosatrienoylcarnitine + CoA  (mitochondria)
   Genes: CRAT or CPT2

89. solute carrier (10,13,16,19-docosatetraenoylcarnitine) (MAR02740)
   10,13,16,19-docosatetraenoylcarnitine [cytosol] + L-carnitine [mitochondria] <=> 10,13,16,19-docosatetraenoylcarnitine [mitochondria] + L-carnitine [cytosol]
   Genes: SLC22A1 or SLC25A20 or SLC22A4

90. carnitine O-acetyltransferase (10,13,16,19-docosatetraenoyl-CoA) (MAR02741), EC 2.3.1.7
   10,13,16,19-docosatetraenoyl-CoA + L-carnitine <=> 10,13,16,19-docosatetraenoylcarnitine + CoA  (mitochondria)
   Genes: CRAT or CPT2

91. solute carrier (L-carnitine) (MAR02744)
   L-carnitine [cytosol] + linoleic-carnitine [mitochondria] <=> L-carnitine [mitochondria] + linoleic-carnitine [cytosol]
   Genes: SLC22A9 or SLC22A1 or SLC25A20 or SLC22A4

92. solute carrier (gamma-linolenoylcarnitine) (MAR02748)
   gamma-linolenoylcarnitine [mitochondria] + L-carnitine [cytosol] <=> gamma-linolenoylcarnitine [cytosol] + L-carnitine [mitochondria]
   Genes: SLC25A20 or SLC22A4

93. carnitine O-acetyltransferase (gamma-linolenoylcarnitine) (MAR02750), EC 2.3.1.7
   CoA + gamma-linolenoylcarnitine <=> gamma-linolenoyl-CoA + L-carnitine  (mitochondria)
   Genes: CRAT or CPT2

94. solute carrier (eicosatrienoylcarnitine) (MAR02753)
   eicosatrienoylcarnitine [mitochondria] + L-carnitine [cytosol] <=> eicosatrienoylcarnitine [cytosol] + L-carnitine [mitochondria]
   Genes: SLC22A1 or SLC25A20 or SLC22A4

95. carnitine O-acetyltransferase (eicosatrienoylcarnitine) (MAR02754), EC 2.3.1.7
   CoA + eicosatrienoylcarnitine <=> dihomo-gamma-linolenoyl-CoA + L-carnitine  (mitochondria)
   Genes: CRAT or CPT2

96. solute carrier (arachidonyl-carnitine) (MAR02757)
   arachidonyl-carnitine [mitochondria] + L-carnitine [cytosol] <=> arachidonyl-carnitine [cytosol] + L-carnitine [mitochondria]
   Genes: SLC22A1 or SLC25A20 or SLC22A4

97. palmitoyl-CoA:L-carnitine O-palmitoyltransferase (MAR02758), EC 2.3.1.7
   arachidonyl-carnitine + CoA <=> arachidonoyl-CoA + L-carnitine  (mitochondria)
   Genes: CRAT or CPT2

98. solute carrier (L-carnitine) (MAR02760)
   L-carnitine [cytosol] + docosatetraenoylcarnitine [mitochondria] <=> L-carnitine [mitochondria] + docosatetraenoylcarnitine [cytosol]
   Genes: SLC25A20 or SLC22A4

99. carnitine O-acetyltransferase ((7Z,10Z,13Z,16Z)-docosatetraenoyl-CoA) (MAR02761), EC 2.3.1.7
   (7Z,10Z,13Z,16Z)-docosatetraenoyl-CoA + L-carnitine <=> CoA + docosatetraenoylcarnitine  (mitochondria)
   Genes: CRAT or CPT2

100. solute carrier ((4Z,7Z,10Z,13Z,16Z)-docosapentaenoylcarnitine) (MAR02764)
   (4Z,7Z,10Z,13Z,16Z)-docosapentaenoylcarnitine [cytosol] + L-carnitine [mitochondria] <=> (4Z,7Z,10Z,13Z,16Z)-docosapentaenoylcarnitine [mitochondria] + L-carnitine [cytosol]
   Genes: SLC22A1 or SLC25A20 or SLC22A4

101. carnitine O-acetyltransferase ((4Z,7Z,10Z,13Z,16Z)-docosapentaenoyl-CoA) (MAR02766), EC 2.3.1.7
   (4Z,7Z,10Z,13Z,16Z)-docosapentaenoyl-CoA + L-carnitine <=> (4Z,7Z,10Z,13Z,16Z)-docosapentaenoylcarnitine + CoA  (mitochondria)
   Genes: CRAT or CPT2

102. solute carrier (eicosadienoylcarnitine) (MAR02769)
   eicosadienoylcarnitine [mitochondria] + L-carnitine [cytosol] <=> eicosadienoylcarnitine [cytosol] + L-carnitine [mitochondria]
   Genes: SLC22A1 or SLC25A20 or SLC22A4

103. carnitine O-acetyltransferase ((11Z,14Z)-eicosadienoyl-CoA) (MAR02770), EC 2.3.1.7
   (11Z,14Z)-eicosadienoyl-CoA + L-carnitine <=> CoA + eicosadienoylcarnitine  (mitochondria)
   Genes: CRAT or CPT2

104. solute carrier ((13Z,16Z)-docosadienoylcarnitine) (MAR02772)
   (13Z,16Z)-docosadienoylcarnitine [cytosol] + L-carnitine [mitochondria] <=> (13Z,16Z)-docosadienoylcarnitine [mitochondria] + L-carnitine [cytosol]
   Genes: SLC22A9 or SLC22A1 or SLC25A20 or SLC22A4

105. carnitine O-acetyltransferase ((13Z,16Z)-docosadienoyl-CoA) (MAR02773), EC 2.3.1.7
   (13Z,16Z)-docosadienoyl-CoA + L-carnitine <=> (13Z,16Z)-docosadienoylcarnitine + CoA + H+  (mitochondria)
   Genes: CRAT or CPT2

106. solute carrier (10,13,16-docosatrienoylcarnitine) (MAR02775)
   10,13,16-docosatrienoylcarnitine [cytosol] + L-carnitine [mitochondria] <=> 10,13,16-docosatrienoylcarnitine [mitochondria] + L-carnitine [cytosol]
   Genes: SLC22A9 or SLC22A1 or SLC25A20 or SLC22A4

107. carnitine O-acetyltransferase (10,13,16-docosatrienoyl-CoA) (MAR02776), EC 2.3.1.7
   10,13,16-docosatrienoyl-CoA + L-carnitine <=> 10,13,16-docosatrienoylcarnitine + CoA  (mitochondria)
   Genes: CRAT or CPT2

108. 4,8-dimethylnonanoylcarnitine to 4,8-dimethylnonanoylcarnitine conversion (MAR03520)
   4,8-dimethylnonanoylcarnitine [cytosol] + L-carnitine [mitochondria] <=> 4,8-dimethylnonanoylcarnitine [mitochondria] + L-carnitine [cytosol]

109. 4(R),8-dimethyl-nonanoyl-CoA to 4,8-dimethylnonanoylcarnitine conversion (MAR03519)
   4(R),8-dimethyl-nonanoyl-CoA + L-carnitine <=> 4,8-dimethylnonanoylcarnitine + CoA  (mitochondria)

110. 2,6-dimethylheptanoyl-carnitine to 2,6-dimethylheptanoyl-carnitine conversion (MAR08418)
   2,6-dimethylheptanoyl-carnitine [cytosol] + L-carnitine [mitochondria] <=> 2,6-dimethylheptanoyl-carnitine [mitochondria] + L-carnitine [cytosol]

111. 2(S),6-dimethyl-heptanoyl-CoA to 2,6-dimethylheptanoyl-carnitine conversion (MAR08417)
   2(S),6-dimethyl-heptanoyl-CoA + L-carnitine <=> 2,6-dimethylheptanoyl-carnitine + CoA  (mitochondria)

112. carnitine O-acetyltransferase (linoleic-carnitine) (MAR02745), EC 2.3.1.7
   CoA + linoleic-carnitine => L-carnitine + linoleoyl-CoA  (mitochondria)
   Genes: CRAT or CPT2